# Degradation of aromatic compounds - Pseudoxanthomonas daejeonensis
KEGG pathway pdd01220
Organism: Pseudoxanthomonas daejeonensis (Prokaryotes > Bacteria > other Gammaproteobacteria > Pseudoxanthomonas)
Genes are placed on KEGG's reference pathway by orthology. The organism may not use every step.
Only part of this genome's gene assignments is listed here.
Class: Pathway map

Reactions
- 2-Hydroxy-2,4-pentadienoate => 4-Hydroxy-2-oxopentanoate. 2-Hydroxy-2,4-pentadienoate + H2O <=> 4-Hydroxy-2-oxopentanoate (R02601, EC 4.2.1.80). Catalysed by 2-keto-4-pentenoate hydratase: MNQ95_06485.
- epsilon-Caprolactone => 6-Hydroxyhexanoic acid. epsilon-Caprolactone + H2O <=> 6-Hydroxyhexanoic acid (R03751, EC 3.1.1.17). Catalysed by gluconolactonase: MNQ95_07255.
- 1-Hydroxymethylnaphthalene => 1-Naphthaldehyde. 1-Hydroxymethylnaphthalene + NAD+ <=> 1-Naphthaldehyde + NADH + H+ (R06917, EC 1.1.1.1). Catalysed by S-(hydroxymethyl)glutathione dehydrogenase / alcohol dehydrogenase: MNQ95_08105; alcohol dehydrogenase, propanol-preferring: adhP (MNQ95_06975).
- (2-Naphthyl)methanol => 2-Naphthaldehyde. (2-Naphthyl)methanol + NAD+ <=> 2-Naphthaldehyde + NADH + H+ (R06927, EC 1.1.1.1). Catalysed by S-(hydroxymethyl)glutathione dehydrogenase / alcohol dehydrogenase: MNQ95_08105; alcohol dehydrogenase, propanol-preferring: adhP.
